iPSC_DA (opencobra/cobratoolbox): Transport, extracellular (part 3 of 8)
Organism: Homo sapiens
1398 reactions and 259 genes.

311. Na+/K+ Exchanging ATPase, EC 3.6.3.9
   H2O [cytosol] + ATP [cytosol] + Sodium [cytosol] + Potassium [extracellular space] -> H+ [cytosol] + ADP [cytosol] + Orthophosphate [cytosol] + Sodium [extracellular space] + Potassium [cytosol]
   Genes: (ATP1B1 and ATP1A3) or (ATP1A2 and ATP1B4) or (ATP1B3 and ATP1A1) or (ATP1B1 and ATP1A4) or (ATP1B2 and ATP1A3) or (ATP1B2 and ATP1A1) or (ATP1B2 and ATP1A2) or (ATP1B1 and ATP1A1) or (ATP1B4 and ATP1A1) or (ATP1A4 and ATP1B4) or (ATP1B1 and ATP1A2)

312. D-Aspartate Transport via Na, H Symport And K Antiport
   H+ [extracellular space] + 3 Sodium [extracellular space] + D-Aspartate [extracellular space] + Potassium [cytosol] -> H+ [cytosol] + 3 Sodium [cytosol] + D-Aspartate [cytosol] + Potassium [extracellular space]
   Genes: (SLC1A6) or (SLC1A1) or (SLC1A3) or (SLC1A2) or (SLC1A7)

313. D-Aspartate Transport, Extracellular
   D-Aspartate [cytosol] <-> D-Aspartate [extracellular space]

314. Na+/Ca2+-K+ Antiport
   4 Sodium [cytosol] + Potassium [extracellular space] + Calcium [extracellular space] <-> 4 Sodium [extracellular space] + Potassium [cytosol] + Calcium [cytosol]
   Genes: (SLC24A4) or (SLC24A3) or (SLC24A1) or (SLC24A4) or (SLC24A2) or (SLC24A4)

315. Ca ATPase
   H2O [cytosol] + ATP [cytosol] + Calcium [cytosol] -> ADP [cytosol] + Orthophosphate [cytosol] + H+ [extracellular space] + Calcium [extracellular space]
   Genes: (ATP2B3) or (ATP2B2) or (ATP2B1) or (ATP2B4)

316. Calcium / Sodium Antiporter (1:3), Reversible
   3 Sodium [extracellular space] + Calcium [cytosol] <-> 3 Sodium [cytosol] + Calcium [extracellular space]
   Genes: (SLC8A3) or (SLC8A3) or (SLC8A3) or (SLC8A1) or (SLC8A3) or (SLC8A3) or (SLC8A2) or (SLC8A3)

317. Na+/Ca2+-NH4+ Antiport
   4 Sodium [cytosol] + Ammonium [extracellular space] + Calcium [extracellular space] <-> Ammonium [cytosol] + 4 Sodium [extracellular space] + Calcium [cytosol]
   Genes: (SLC24A1) or (SLC24A2)

318. L-Aspartate Transport via Na, H Symport And K Antiport
   H+ [extracellular space] + 3 Sodium [extracellular space] + Potassium [cytosol] + L-Aspartate [extracellular space] -> H+ [cytosol] + 3 Sodium [cytosol] + L-Aspartate [cytosol] + Potassium [extracellular space]
   Genes: (SLC1A6) or (SLC1A1) or (SLC1A3) or (SLC1A2) or (SLC1A7)

319. Diffusion of Aspartate into Blood
   L-Aspartate [cytosol] -> L-Aspartate [extracellular space]

320. Major Facilitator (Mfs) Tcdb:2.A.18.6.3
   Sodium [extracellular space] + L-Aspartate [extracellular space] -> Sodium [cytosol] + L-Aspartate [cytosol]
   Genes: SLC38A3

321. Aspartate Intake by System Asct-1 Transporter
   Sodium [extracellular space] + L-Aspartate [extracellular space] + L-Proline [cytosol] -> Sodium [cytosol] + L-Aspartate [cytosol] + L-Proline [extracellular space]
   Genes: SLC1A4

322. Na+/Proline-L Symporter
   Sodium [extracellular space] + L-Proline [extracellular space] -> Sodium [cytosol] + L-Proline [cytosol]
   Genes: (SLC38A4) or (SLC38A1) or (SLC38A2) or ((SLC6A19) and (CLTRN or ACE2))

323. Amino Acid-Polyamine-Organocation (Apc) Tcdb:2.A.3.8.1
   Glycine [extracellular space] + L-Proline [cytosol] <-> Glycine [cytosol] + L-Proline [extracellular space]
   Genes: SLC7A5

324. Secretion of Glycine  via Secretory Vesicle (ATP Driven)
   H2O [cytosol] + ATP [cytosol] + Glycine [cytosol] -> H+ [cytosol] + ADP [cytosol] + Orthophosphate [cytosol] + Glycine [extracellular space]
   Genes: SLC32A1

325. Transport of Glycine  via Sodium Symport
   Sodium [extracellular space] + Glycine [extracellular space] -> Sodium [cytosol] + Glycine [cytosol]
   Genes: (SLC38A1) or (SLC6A14) or (SLC38A2) or (SLC38A4) or ((SLC6A19) and (CLTRN or ACE2))

326. D-Serine/Glycine Reversible Antiport
   Glycine [cytosol] + D-Serine [extracellular space] <-> Glycine [extracellular space] + D-Serine [cytosol]
   Genes: (SLC7A10) and (SLC3A2)

327. L-Serine/Glycine Reversible Antiport
   Glycine [cytosol] + L-Serine [extracellular space] <-> Glycine [extracellular space] + L-Serine [cytosol]
   Genes: (SLC7A10) and (SLC3A2)

328. L-Threonine/Glycine Reversible Antiport
   Glycine [cytosol] + L-Threonine [extracellular space] <-> Glycine [extracellular space] + L-Threonine [cytosol]
   Genes: (SLC7A10) and (SLC3A2)

329. Amino Acid-Polyamine-Organocation (Apc) Tcdb:2.A.3.8.1
   L-Glutamine [cytosol] + Glycine [extracellular space] <-> L-Glutamine [extracellular space] + Glycine [cytosol]
   Genes: SLC7A5

330. L-Cysteine/L-Glutamine Reversible Exchanger
   L-Cysteine [extracellular space] + L-Glutamine [cytosol] <-> L-Cysteine [cytosol] + L-Glutamine [extracellular space]
   Genes: (SLC3A2) and (SLC7A10) or (SLC7A5) and (SLC3A2)

331. Transport of L-Cysteine  via Diffusion
   L-Cysteine [extracellular space] <-> L-Cysteine [cytosol]
   Genes: SLC43A2

332. L-Cysteine/L-Glutamine Na-Dependent Exchange (Gln-L In)
   Sodium [extracellular space] + L-Cysteine [cytosol] + L-Glutamine [extracellular space] -> Sodium [cytosol] + L-Cysteine [extracellular space] + L-Glutamine [cytosol]
   Genes: SLC1A5

333. L-Cysteine/L-Glutamine Na-Dependent Exchange (Cys-L In)
   Sodium [extracellular space] + L-Cysteine [extracellular space] + L-Glutamine [cytosol] -> Sodium [cytosol] + L-Cysteine [cytosol] + L-Glutamine [extracellular space]
   Genes: SLC1A5

334. L-Serine/L-Cysteine Na-Dependent Exchange (Ser-L In)
   Sodium [extracellular space] + L-Cysteine [cytosol] + L-Serine [extracellular space] -> Sodium [cytosol] + L-Cysteine [extracellular space] + L-Serine [cytosol]
   Genes: (SLC1A4) or (SLC1A5)

335. L-Serine/L-Cysteine Na-Dependent Exchange (Cys-L In)
   Sodium [extracellular space] + L-Cysteine [extracellular space] + L-Serine [cytosol] -> Sodium [cytosol] + L-Cysteine [cytosol] + L-Serine [extracellular space]
   Genes: (SLC1A4) or (SLC1A5)

336. L-Cysteine/L-Threonine Na-Dependent Exchange (Thr-L In)
   Sodium [extracellular space] + L-Cysteine [cytosol] + L-Threonine [extracellular space] -> Sodium [cytosol] + L-Cysteine [extracellular space] + L-Threonine [cytosol]
   Genes: (SLC1A4) or (SLC1A5)

337. Transport of L-Cysteine   via Sodium Symport, Reversible
   Sodium [extracellular space] + L-Cysteine [extracellular space] -> Sodium [cytosol] + L-Cysteine [cytosol]
   Genes: (SLC6A14) or (SLC38A2) or ((SLC6A19) and (CLTRN or ACE2))

338. Amino Acid-Polyamine-Organocation (Apc) Tcdb:2.A.3.8.1
   L-Cysteine [cytosol] + L-Serine [extracellular space] <-> L-Cysteine [extracellular space] + L-Serine [cytosol]
   Genes: SLC7A5

339. L-Cysteine/L-Threonine Na-Dependent Exchange (Cys-L In)
   Sodium [extracellular space] + L-Cysteine [extracellular space] + L-Threonine [cytosol] -> Sodium [cytosol] + L-Cysteine [cytosol] + L-Threonine [extracellular space]
   Genes: (SLC1A4) or (SLC1A5)

340. Amino Acid-Polyamine-Organocation (Apc) Tcdb:2.A.3.8.1
   L-Cysteine [cytosol] + L-Methionine [extracellular space] <-> L-Cysteine [extracellular space] + L-Methionine [cytosol]
   Genes: SLC7A5

341. Amino Acid-Polyamine-Organocation (Apc) Tcdb:2.A.3.8.1
   L-Cysteine [cytosol] + L-Tryptophan [extracellular space] <-> L-Cysteine [extracellular space] + L-Tryptophan [cytosol]
   Genes: SLC7A5

342. Amino Acid-Polyamine-Organocation (Apc) Tcdb:2.A.3.8.1
   L-Cysteine [cytosol] + L-Phenylalanine [extracellular space] <-> L-Cysteine [extracellular space] + L-Phenylalanine [cytosol]
   Genes: SLC7A5

343. Amino Acid-Polyamine-Organocation (Apc) Tcdb:2.A.3.8.1
   L-Cysteine [cytosol] + L-Tyrosine [extracellular space] <-> L-Cysteine [extracellular space] + L-Tyrosine [cytosol]
   Genes: SLC7A5

344. Amino Acid-Polyamine-Organocation (Apc) Tcdb:2.A.3.8.1
   L-Cysteine [extracellular space] + L-Leucine [cytosol] <-> L-Cysteine [cytosol] + L-Leucine [extracellular space]
   Genes: SLC7A5

345. Amino Acid-Polyamine-Organocation (Apc) Tcdb:2.A.3.8.1
   L-Cysteine [extracellular space] + L-Proline [cytosol] <-> L-Cysteine [cytosol] + L-Proline [extracellular space]
   Genes: SLC7A5

346. Amino Acid-Polyamine-Organocation (Apc) Tcdb:2.A.3.8.1
   L-Cysteine [extracellular space] + L-Valine [cytosol] <-> L-Cysteine [cytosol] + L-Valine [extracellular space]
   Genes: SLC7A5

347. Amino Acid-Polyamine-Organocation (Apc) Tcdb:2.A.3.8.1
   L-Cysteine [extracellular space] + L-Threonine [cytosol] <-> L-Cysteine [cytosol] + L-Threonine [extracellular space]
   Genes: SLC7A5

348. Amino Acid-Polyamine-Organocation (Apc) Tcdb:2.A.3.8.1
   L-Cysteine [extracellular space] + L-Homoserine [cytosol] <-> L-Cysteine [cytosol] + L-Homoserine [extracellular space]
   Genes: SLC7A5

349. Amino Acid-Polyamine-Organocation (Apc) Tcdb:2.A.3.8.1
   L-Cysteine [extracellular space] + L-Isoleucine [cytosol] <-> L-Cysteine [cytosol] + L-Isoleucine [extracellular space]
   Genes: SLC7A5

350. Y+Lat2 Utilized Transport
   Sodium [extracellular space] + L-Cysteine [cytosol] + Glycine [extracellular space] -> Sodium [cytosol] + L-Cysteine [extracellular space] + Glycine [cytosol]
   Genes: SLC7A6

351. Y+Lat2 Utilized Transport
   Sodium [extracellular space] + L-Cysteine [extracellular space] + Glycine [cytosol] -> Sodium [cytosol] + L-Cysteine [cytosol] + Glycine [extracellular space]
   Genes: SLC7A6

352. Y+Lat2 Utilized Transport
   Sodium [extracellular space] + L-Cysteine [cytosol] + L-Methionine [extracellular space] -> Sodium [cytosol] + L-Cysteine [extracellular space] + L-Methionine [cytosol]
   Genes: SLC7A6

353. Y+Lat2 Utilized Transport
   Sodium [extracellular space] + L-Cysteine [extracellular space] + L-Methionine [cytosol] -> Sodium [cytosol] + L-Cysteine [cytosol] + L-Methionine [extracellular space]
   Genes: SLC7A6

354. Y+Lat2 Utilized Transport
   Sodium [extracellular space] + L-Cysteine [cytosol] + L-Tryptophan [extracellular space] -> Sodium [cytosol] + L-Cysteine [extracellular space] + L-Tryptophan [cytosol]
   Genes: SLC7A6

355. Y+Lat2 Utilized Transport
   Sodium [extracellular space] + L-Cysteine [extracellular space] + L-Tryptophan [cytosol] -> Sodium [cytosol] + L-Cysteine [cytosol] + L-Tryptophan [extracellular space]
   Genes: SLC7A6

356. Y+Lat2 Utilized Transport
   Sodium [extracellular space] + L-Cysteine [cytosol] + L-Phenylalanine [extracellular space] -> Sodium [cytosol] + L-Cysteine [extracellular space] + L-Phenylalanine [cytosol]
   Genes: SLC7A6

357. Y+Lat2 Utilized Transport
   Sodium [extracellular space] + L-Cysteine [extracellular space] + L-Phenylalanine [cytosol] -> Sodium [cytosol] + L-Cysteine [cytosol] + L-Phenylalanine [extracellular space]
   Genes: SLC7A6

358. Y+Lat2 Utilized Transport
   Sodium [extracellular space] + L-Cysteine [cytosol] + L-Tyrosine [extracellular space] -> Sodium [cytosol] + L-Cysteine [extracellular space] + L-Tyrosine [cytosol]
   Genes: SLC7A6

359. Y+Lat2 Utilized Transport
   Sodium [extracellular space] + L-Cysteine [extracellular space] + L-Tyrosine [cytosol] -> Sodium [cytosol] + L-Cysteine [cytosol] + L-Tyrosine [extracellular space]
   Genes: SLC7A6

360. Y+Lat2 Utilized Transport
   Sodium [extracellular space] + L-Cysteine [cytosol] + L-Leucine [extracellular space] -> Sodium [cytosol] + L-Cysteine [extracellular space] + L-Leucine [cytosol]
   Genes: SLC7A6

361. Y+Lat2 Utilized Transport
   Sodium [extracellular space] + L-Cysteine [extracellular space] + L-Leucine [cytosol] -> Sodium [cytosol] + L-Cysteine [cytosol] + L-Leucine [extracellular space]
   Genes: SLC7A6

362. Y+Lat2 Utilized Transport
   Sodium [extracellular space] + L-Cysteine [cytosol] + L-Proline [extracellular space] -> Sodium [cytosol] + L-Cysteine [extracellular space] + L-Proline [cytosol]
   Genes: SLC7A6

363. Y+Lat2 Utilized Transport
   Sodium [extracellular space] + L-Cysteine [extracellular space] + L-Proline [cytosol] -> Sodium [cytosol] + L-Cysteine [cytosol] + L-Proline [extracellular space]
   Genes: SLC7A6

364. Y+Lat2 Utilized Transport
   Sodium [extracellular space] + L-Cysteine [cytosol] + L-Valine [extracellular space] -> Sodium [cytosol] + L-Cysteine [extracellular space] + L-Valine [cytosol]
   Genes: SLC7A6

365. Y+Lat2 Utilized Transport
   Sodium [extracellular space] + L-Cysteine [extracellular space] + L-Valine [cytosol] -> Sodium [cytosol] + L-Cysteine [cytosol] + L-Valine [extracellular space]
   Genes: SLC7A6

366. Y+Lat2 Utilized Transport
   Sodium [extracellular space] + L-Cysteine [cytosol] + L-Homoserine [extracellular space] -> Sodium [cytosol] + L-Cysteine [extracellular space] + L-Homoserine [cytosol]
   Genes: SLC7A6

367. Y+Lat2 Utilized Transport
   Sodium [extracellular space] + L-Cysteine [extracellular space] + L-Homoserine [cytosol] -> Sodium [cytosol] + L-Cysteine [cytosol] + L-Homoserine [extracellular space]
   Genes: SLC7A6

368. Y+Lat2 Utilized Transport
   Sodium [extracellular space] + L-Cysteine [cytosol] + L-Isoleucine [extracellular space] -> Sodium [cytosol] + L-Cysteine [extracellular space] + L-Isoleucine [cytosol]
   Genes: SLC7A6

369. Y+Lat2 Utilized Transport
   Sodium [extracellular space] + L-Cysteine [extracellular space] + L-Isoleucine [cytosol] -> Sodium [cytosol] + L-Cysteine [cytosol] + L-Isoleucine [extracellular space]
   Genes: SLC7A6

370. Amino Acid-Polyamine-Organocation (Apc) Tcdb:2.A.3.8.1
   L-Glutamine [extracellular space] + L-Isoleucine [cytosol] <-> L-Glutamine [cytosol] + L-Isoleucine [extracellular space]
   Genes: SLC7A5

371. Glutamine Transport (Na, H Coupled)
   H+ [cytosol] + 2 Sodium [extracellular space] + L-Glutamine [extracellular space] <-> H+ [extracellular space] + 2 Sodium [cytosol] + L-Glutamine [cytosol]
   Genes: (SLC38A5) or (SLC38A3)

372. D-Serine/Glutamine Reversible Antiport
   L-Glutamine [cytosol] + D-Serine [extracellular space] <-> L-Glutamine [extracellular space] + D-Serine [cytosol]
   Genes: (SLC7A10) and (SLC3A2)

373. L-Serine/L-Glutamine Na-Dependent Exchange (Gln-L In)
   Sodium [extracellular space] + L-Glutamine [extracellular space] + L-Serine [cytosol] -> Sodium [cytosol] + L-Glutamine [cytosol] + L-Serine [extracellular space]
   Genes: SLC1A5

374. L-Serine/Glutamine Reversible Antiport
   L-Glutamine [cytosol] + L-Serine [extracellular space] <-> L-Glutamine [extracellular space] + L-Serine [cytosol]
   Genes: (SLC7A10) and (SLC3A2)

375. L-Threonine/L-Glutamine Na-Dependent Exchange (Gln-L In)
   Sodium [extracellular space] + L-Glutamine [extracellular space] + L-Threonine [cytosol] -> Sodium [cytosol] + L-Glutamine [cytosol] + L-Threonine [extracellular space]
   Genes: SLC1A5

376. L-Serine/L-Glutamine Na-Dependent Exchange (Ser-L In)
   Sodium [extracellular space] + L-Glutamine [cytosol] + L-Serine [extracellular space] -> Sodium [cytosol] + L-Glutamine [extracellular space] + L-Serine [cytosol]
   Genes: SLC1A5

377. L-Threonine/Glycine Reversible Antiport
   L-Glutamine [cytosol] + L-Threonine [extracellular space] <-> L-Glutamine [extracellular space] + L-Threonine [cytosol]
   Genes: (SLC7A10) and (SLC3A2)

378. Amino Acid-Polyamine-Organocation (Apc) Tcdb:2.A.3.8.1
   L-Glutamine [extracellular space] + L-Methionine [cytosol] <-> L-Glutamine [cytosol] + L-Methionine [extracellular space]
   Genes: SLC7A5

379. L-Threonine/L-Glutamine Na-Dependent Exchange (Thr-L In)
   Sodium [extracellular space] + L-Glutamine [cytosol] + L-Threonine [extracellular space] -> Sodium [cytosol] + L-Glutamine [extracellular space] + L-Threonine [cytosol]
   Genes: SLC1A5

380. Amino Acid-Polyamine-Organocation (Apc) Tcdb:2.A.3.8.1
   L-Glutamine [extracellular space] + L-Tryptophan [cytosol] <-> L-Glutamine [cytosol] + L-Tryptophan [extracellular space]
   Genes: SLC7A5

381. Amino Acid-Polyamine-Organocation (Apc) Tcdb:2.A.3.8.1
   L-Glutamine [extracellular space] + L-Phenylalanine [cytosol] <-> L-Glutamine [cytosol] + L-Phenylalanine [extracellular space]
   Genes: SLC7A5

382. Amino Acid-Polyamine-Organocation (Apc) Tcdb:2.A.3.8.1
   L-Glutamine [extracellular space] + L-Tyrosine [cytosol] <-> L-Glutamine [cytosol] + L-Tyrosine [extracellular space]
   Genes: SLC7A5

383. Amino Acid-Polyamine-Organocation (Apc) Tcdb:2.A.3.8.1
   L-Glutamine [extracellular space] + L-Leucine [cytosol] <-> L-Glutamine [cytosol] + L-Leucine [extracellular space]
   Genes: SLC7A5

384. Amino Acid-Polyamine-Organocation (Apc) Tcdb:2.A.3.8.1
   L-Glutamine [extracellular space] + L-Proline [cytosol] <-> L-Glutamine [cytosol] + L-Proline [extracellular space]
   Genes: SLC7A5

385. Amino Acid-Polyamine-Organocation (Apc) Tcdb:2.A.3.8.1
   L-Glutamine [extracellular space] + L-Valine [cytosol] <-> L-Glutamine [cytosol] + L-Valine [extracellular space]
   Genes: SLC7A5

386. Amino Acid-Polyamine-Organocation (Apc) Tcdb:2.A.3.8.1
   L-Glutamine [extracellular space] + L-Homoserine [cytosol] <-> L-Glutamine [cytosol] + L-Homoserine [extracellular space]
   Genes: SLC7A5

387. Y+Lat2 Utilized Transport
   Sodium [extracellular space] + L-Glutamine [cytosol] + Glycine [extracellular space] -> Sodium [cytosol] + L-Glutamine [extracellular space] + Glycine [cytosol]
   Genes: SLC7A6

388. Y+Lat2 Utilized Transport
   Sodium [extracellular space] + L-Glutamine [extracellular space] + Glycine [cytosol] -> Sodium [cytosol] + L-Glutamine [cytosol] + Glycine [extracellular space]
   Genes: SLC7A6

389. Y+Lat2 Utilized Transport
   Sodium [extracellular space] + L-Glutamine [cytosol] + L-Methionine [extracellular space] -> Sodium [cytosol] + L-Glutamine [extracellular space] + L-Methionine [cytosol]
   Genes: SLC7A6

390. Y+Lat2 Utilized Transport
   Sodium [extracellular space] + L-Glutamine [extracellular space] + L-Methionine [cytosol] -> Sodium [cytosol] + L-Glutamine [cytosol] + L-Methionine [extracellular space]
   Genes: SLC7A6

391. Y+Lat2 Utilized Transport
   Sodium [extracellular space] + L-Glutamine [cytosol] + L-Tryptophan [extracellular space] -> Sodium [cytosol] + L-Glutamine [extracellular space] + L-Tryptophan [cytosol]
   Genes: SLC7A6

392. Y+Lat2 Utilized Transport
   Sodium [extracellular space] + L-Glutamine [extracellular space] + L-Tryptophan [cytosol] -> Sodium [cytosol] + L-Glutamine [cytosol] + L-Tryptophan [extracellular space]
   Genes: SLC7A6

393. Y+Lat2 Utilized Transport
   Sodium [extracellular space] + L-Glutamine [cytosol] + L-Phenylalanine [extracellular space] -> Sodium [cytosol] + L-Glutamine [extracellular space] + L-Phenylalanine [cytosol]
   Genes: SLC7A6

394. Y+Lat2 Utilized Transport
   Sodium [extracellular space] + L-Glutamine [extracellular space] + L-Phenylalanine [cytosol] -> Sodium [cytosol] + L-Glutamine [cytosol] + L-Phenylalanine [extracellular space]
   Genes: SLC7A6

395. Y+Lat2 Utilized Transport
   Sodium [extracellular space] + L-Glutamine [cytosol] + L-Tyrosine [extracellular space] -> Sodium [cytosol] + L-Glutamine [extracellular space] + L-Tyrosine [cytosol]
   Genes: SLC7A6

396. Y+Lat2 Utilized Transport
   Sodium [extracellular space] + L-Glutamine [extracellular space] + L-Tyrosine [cytosol] -> Sodium [cytosol] + L-Glutamine [cytosol] + L-Tyrosine [extracellular space]
   Genes: SLC7A6

397. Y+Lat2 Utilized Transport
   Sodium [extracellular space] + L-Glutamine [cytosol] + L-Leucine [extracellular space] -> Sodium [cytosol] + L-Glutamine [extracellular space] + L-Leucine [cytosol]
   Genes: SLC7A6

398. Y+Lat2 Utilized Transport
   Sodium [extracellular space] + L-Glutamine [extracellular space] + L-Leucine [cytosol] -> Sodium [cytosol] + L-Glutamine [cytosol] + L-Leucine [extracellular space]
   Genes: SLC7A6

399. Y+Lat2 Utilized Transport
   Sodium [extracellular space] + L-Glutamine [cytosol] + L-Proline [extracellular space] -> Sodium [cytosol] + L-Glutamine [extracellular space] + L-Proline [cytosol]
   Genes: SLC7A6

400. Y+Lat2 Utilized Transport
   Sodium [extracellular space] + L-Glutamine [extracellular space] + L-Proline [cytosol] -> Sodium [cytosol] + L-Glutamine [cytosol] + L-Proline [extracellular space]
   Genes: SLC7A6

401. Y+Lat2 Utilized Transport
   Sodium [extracellular space] + L-Glutamine [cytosol] + L-Valine [extracellular space] -> Sodium [cytosol] + L-Glutamine [extracellular space] + L-Valine [cytosol]
   Genes: SLC7A6

402. Y+Lat2 Utilized Transport
   Sodium [extracellular space] + L-Glutamine [extracellular space] + L-Valine [cytosol] -> Sodium [cytosol] + L-Glutamine [cytosol] + L-Valine [extracellular space]
   Genes: SLC7A6

403. Y+Lat2 Utilized Transport
   Sodium [extracellular space] + L-Glutamine [cytosol] + L-Homoserine [extracellular space] -> Sodium [cytosol] + L-Glutamine [extracellular space] + L-Homoserine [cytosol]
   Genes: SLC7A6

404. Y+Lat2 Utilized Transport
   Sodium [extracellular space] + L-Glutamine [extracellular space] + L-Homoserine [cytosol] -> Sodium [cytosol] + L-Glutamine [cytosol] + L-Homoserine [extracellular space]
   Genes: SLC7A6

405. Y+Lat2 Utilized Transport
   Sodium [extracellular space] + L-Glutamine [cytosol] + L-Isoleucine [extracellular space] -> Sodium [cytosol] + L-Glutamine [extracellular space] + L-Isoleucine [cytosol]
   Genes: SLC7A6

406. Y+Lat2 Utilized Transport
   Sodium [extracellular space] + L-Glutamine [extracellular space] + L-Isoleucine [cytosol] -> Sodium [cytosol] + L-Glutamine [cytosol] + L-Isoleucine [extracellular space]
   Genes: SLC7A6

407. Amino Acid-Polyamine-Organocation (Apc) Tcdb:2.A.3.8.1
   L-Serine [extracellular space] + L-Isoleucine [cytosol] <-> L-Serine [cytosol] + L-Isoleucine [extracellular space]
   Genes: SLC7A5

408. Amino Acid-Polyamine-Organocation (Apc) Tcdb:2.A.3.8.1
   L-Isoleucine [cytosol] + L-Methionine [extracellular space] <-> L-Methionine [cytosol] + L-Isoleucine [extracellular space]
   Genes: SLC7A5

409. Amino Acid-Polyamine-Organocation (Apc) Tcdb:2.A.3.8.1
   L-Isoleucine [cytosol] + L-Tryptophan [extracellular space] <-> L-Isoleucine [extracellular space] + L-Tryptophan [cytosol]
   Genes: SLC7A5

410. Amino Acid-Polyamine-Organocation (Apc) Tcdb:2.A.3.8.1
   L-Isoleucine [cytosol] + L-Phenylalanine [extracellular space] <-> L-Isoleucine [extracellular space] + L-Phenylalanine [cytosol]
   Genes: SLC7A5

411. Amino Acid-Polyamine-Organocation (Apc) Tcdb:2.A.3.8.1
   L-Isoleucine [cytosol] + L-Tyrosine [extracellular space] <-> L-Tyrosine [cytosol] + L-Isoleucine [extracellular space]
   Genes: SLC7A5

412. Amino Acid-Polyamine-Organocation (Apc) Tcdb:2.A.3.8.1
   L-Isoleucine [cytosol] + L-Leucine [extracellular space] <-> L-Isoleucine [extracellular space] + L-Leucine [cytosol]
   Genes: SLC7A5

413. Amino Acid-Polyamine-Organocation (Apc) Tcdb:2.A.3.8.1
   L-Isoleucine [cytosol] + L-Proline [extracellular space] <-> L-Isoleucine [extracellular space] + L-Proline [cytosol]
   Genes: SLC7A5

414. Amino Acid-Polyamine-Organocation (Apc) Tcdb:2.A.3.8.1
   L-Isoleucine [cytosol] + L-Valine [extracellular space] <-> L-Isoleucine [extracellular space] + L-Valine [cytosol]
   Genes: SLC7A5

415. Amino Acid-Polyamine-Organocation (Apc) Tcdb:2.A.3.8.1
   L-Threonine [extracellular space] + L-Isoleucine [cytosol] <-> L-Threonine [cytosol] + L-Isoleucine [extracellular space]
   Genes: SLC7A5

416. Amino Acid-Polyamine-Organocation (Apc) Tcdb:2.A.3.8.1
   L-Homoserine [extracellular space] + L-Isoleucine [cytosol] <-> L-Homoserine [cytosol] + L-Isoleucine [extracellular space]
   Genes: SLC7A5

417. Amino Acid-Polyamine-Organocation (Apc) Tcdb:2.A.3.8.1
   L-Serine [extracellular space] + L-Homoserine [cytosol] <-> L-Serine [cytosol] + L-Homoserine [extracellular space]
   Genes: SLC7A5

418. Amino Acid-Polyamine-Organocation (Apc) Tcdb:2.A.3.8.1
   L-Homoserine [cytosol] + L-Methionine [extracellular space] <-> L-Methionine [cytosol] + L-Homoserine [extracellular space]
   Genes: SLC7A5

419. Amino Acid-Polyamine-Organocation (Apc) Tcdb:2.A.3.8.1
   L-Homoserine [cytosol] + L-Tryptophan [extracellular space] <-> L-Homoserine [extracellular space] + L-Tryptophan [cytosol]
   Genes: SLC7A5

420. Amino Acid-Polyamine-Organocation (Apc) Tcdb:2.A.3.8.1
   L-Homoserine [cytosol] + L-Phenylalanine [extracellular space] <-> L-Homoserine [extracellular space] + L-Phenylalanine [cytosol]
   Genes: SLC7A5

421. Amino Acid-Polyamine-Organocation (Apc) Tcdb:2.A.3.8.1
   L-Homoserine [cytosol] + L-Tyrosine [extracellular space] <-> L-Homoserine [extracellular space] + L-Tyrosine [cytosol]
   Genes: SLC7A5

422. Amino Acid-Polyamine-Organocation (Apc) Tcdb:2.A.3.8.1
   L-Homoserine [cytosol] + L-Leucine [extracellular space] <-> L-Homoserine [extracellular space] + L-Leucine [cytosol]
   Genes: SLC7A5

423. Amino Acid-Polyamine-Organocation (Apc) Tcdb:2.A.3.8.1
   L-Homoserine [cytosol] + L-Proline [extracellular space] <-> L-Homoserine [extracellular space] + L-Proline [cytosol]
   Genes: SLC7A5

424. Amino Acid-Polyamine-Organocation (Apc) Tcdb:2.A.3.8.1
   L-Homoserine [cytosol] + L-Valine [extracellular space] <-> L-Homoserine [extracellular space] + L-Valine [cytosol]
   Genes: SLC7A5

425. Amino Acid-Polyamine-Organocation (Apc) Tcdb:2.A.3.8.1
   L-Threonine [extracellular space] + L-Homoserine [cytosol] <-> L-Threonine [cytosol] + L-Homoserine [extracellular space]
   Genes: SLC7A5

426. Y+Lat2 Utilized Transport
   Sodium [extracellular space] + Glycine [cytosol] + L-Homoserine [extracellular space] -> Sodium [cytosol] + Glycine [extracellular space] + L-Homoserine [cytosol]
   Genes: SLC7A6

427. Amino Acid-Polyamine-Organocation (Apc) Tcdb:2.A.3.8.1
   Glycine [extracellular space] + L-Methionine [cytosol] <-> Glycine [cytosol] + L-Methionine [extracellular space]
   Genes: SLC7A5

428. Amino Acid-Polyamine-Organocation (Apc) Tcdb:2.A.3.8.1
   Glycine [extracellular space] + L-Tryptophan [cytosol] <-> Glycine [cytosol] + L-Tryptophan [extracellular space]
   Genes: SLC7A5

429. Amino Acid-Polyamine-Organocation (Apc) Tcdb:2.A.3.8.1
   Glycine [extracellular space] + L-Phenylalanine [cytosol] <-> Glycine [cytosol] + L-Phenylalanine [extracellular space]
   Genes: SLC7A5

430. Amino Acid-Polyamine-Organocation (Apc) Tcdb:2.A.3.8.1
   Glycine [extracellular space] + L-Tyrosine [cytosol] <-> Glycine [cytosol] + L-Tyrosine [extracellular space]
   Genes: SLC7A5

431. Amino Acid-Polyamine-Organocation (Apc) Tcdb:2.A.3.8.1
   Glycine [extracellular space] + L-Leucine [cytosol] <-> Glycine [cytosol] + L-Leucine [extracellular space]
   Genes: SLC7A5

432. Amino Acid-Polyamine-Organocation (Apc) Tcdb:2.A.3.8.1
   Glycine [extracellular space] + L-Valine [cytosol] <-> Glycine [cytosol] + L-Valine [extracellular space]
   Genes: SLC7A5

433. Y+Lat2 Utilized Transport
   Sodium [extracellular space] + Glycine [cytosol] + L-Serine [extracellular space] -> Sodium [cytosol] + Glycine [extracellular space] + L-Serine [cytosol]
   Genes: SLC7A6

434. Y+Lat2 Utilized Transport
   Sodium [extracellular space] + Glycine [extracellular space] + L-Serine [cytosol] -> Sodium [cytosol] + Glycine [cytosol] + L-Serine [extracellular space]
   Genes: SLC7A6

435. Y+Lat2 Utilized Transport
   Sodium [extracellular space] + Glycine [cytosol] + L-Methionine [extracellular space] -> Sodium [cytosol] + Glycine [extracellular space] + L-Methionine [cytosol]
   Genes: SLC7A6

436. Y+Lat2 Utilized Transport
   Sodium [extracellular space] + Glycine [extracellular space] + L-Methionine [cytosol] -> Sodium [cytosol] + Glycine [cytosol] + L-Methionine [extracellular space]
   Genes: SLC7A6

437. Y+Lat2 Utilized Transport
   Sodium [extracellular space] + Glycine [cytosol] + L-Tryptophan [extracellular space] -> Sodium [cytosol] + Glycine [extracellular space] + L-Tryptophan [cytosol]
   Genes: SLC7A6

438. Y+Lat2 Utilized Transport
   Sodium [extracellular space] + Glycine [extracellular space] + L-Tryptophan [cytosol] -> Sodium [cytosol] + Glycine [cytosol] + L-Tryptophan [extracellular space]
   Genes: SLC7A6

439. Y+Lat2 Utilized Transport
   Sodium [extracellular space] + Glycine [cytosol] + L-Phenylalanine [extracellular space] -> Sodium [cytosol] + Glycine [extracellular space] + L-Phenylalanine [cytosol]
   Genes: SLC7A6

440. Y+Lat2 Utilized Transport
   Sodium [extracellular space] + Glycine [extracellular space] + L-Phenylalanine [cytosol] -> Sodium [cytosol] + Glycine [cytosol] + L-Phenylalanine [extracellular space]
   Genes: SLC7A6

441. Y+Lat2 Utilized Transport
   Sodium [extracellular space] + Glycine [cytosol] + L-Tyrosine [extracellular space] -> Sodium [cytosol] + Glycine [extracellular space] + L-Tyrosine [cytosol]
   Genes: SLC7A6

442. Y+Lat2 Utilized Transport
   Sodium [extracellular space] + Glycine [extracellular space] + L-Tyrosine [cytosol] -> Sodium [cytosol] + Glycine [cytosol] + L-Tyrosine [extracellular space]
   Genes: SLC7A6

443. Y+Lat2 Utilized Transport
   Sodium [extracellular space] + Glycine [cytosol] + L-Leucine [extracellular space] -> Sodium [cytosol] + Glycine [extracellular space] + L-Leucine [cytosol]
   Genes: SLC7A6

444. Y+Lat2 Utilized Transport
   Sodium [extracellular space] + Glycine [extracellular space] + L-Leucine [cytosol] -> Sodium [cytosol] + Glycine [cytosol] + L-Leucine [extracellular space]
   Genes: SLC7A6

445. Y+Lat2 Utilized Transport
   Sodium [extracellular space] + Glycine [cytosol] + L-Proline [extracellular space] -> Sodium [cytosol] + Glycine [extracellular space] + L-Proline [cytosol]
   Genes: SLC7A6

446. Y+Lat2 Utilized Transport
   Sodium [extracellular space] + Glycine [extracellular space] + L-Proline [cytosol] -> Sodium [cytosol] + Glycine [cytosol] + L-Proline [extracellular space]
   Genes: SLC7A6

447. Y+Lat2 Utilized Transport
   Sodium [extracellular space] + Glycine [cytosol] + L-Valine [extracellular space] -> Sodium [cytosol] + Glycine [extracellular space] + L-Valine [cytosol]
   Genes: SLC7A6

448. Y+Lat2 Utilized Transport
   Sodium [extracellular space] + Glycine [extracellular space] + L-Valine [cytosol] -> Sodium [cytosol] + Glycine [cytosol] + L-Valine [extracellular space]
   Genes: SLC7A6

449. Y+Lat2 Utilized Transport
   Sodium [extracellular space] + Glycine [cytosol] + L-Threonine [extracellular space] -> Sodium [cytosol] + Glycine [extracellular space] + L-Threonine [cytosol]
   Genes: SLC7A6

450. Y+Lat2 Utilized Transport
   Sodium [extracellular space] + Glycine [extracellular space] + L-Threonine [cytosol] -> Sodium [cytosol] + Glycine [cytosol] + L-Threonine [extracellular space]
   Genes: SLC7A6

451. Y+Lat2 Utilized Transport
   Sodium [extracellular space] + Glycine [cytosol] + L-Isoleucine [extracellular space] -> Sodium [cytosol] + Glycine [extracellular space] + L-Isoleucine [cytosol]
   Genes: SLC7A6

452. Y+Lat2 Utilized Transport
   Sodium [extracellular space] + Glycine [extracellular space] + L-Homoserine [cytosol] -> Sodium [cytosol] + Glycine [cytosol] + L-Homoserine [extracellular space]
   Genes: SLC7A6

453. Hydrolysis of Glycylycine for Uptake
   H2O + Glycyl-Glycine <-> 2 Glycine  (cytosol)
   Genes: CNDP1 or CNDP2

454. Hydrolysis of Glycylproline
   H2O + L-Prolinylglycine <-> Glycine + L-Proline  (cytosol)
   Genes: PEPD

455. Hydrolysis of Glycylleucine, EC 3.4.11.2
   H2O + Glycylleucine <-> Glycine + L-Leucine  (cytosol)
   Genes: DPEP1 or CNDP2

456. Hydrolysis of Prolylglycine, EC 3.4.13.18
   H2O + Glycylproline <-> Glycine + L-Proline  (cytosol)
   Genes: PEPD

457. Glycine Reversible Transport via Proton Symport
   H+ [extracellular space] + Glycine [extracellular space] <-> H+ [cytosol] + Glycine [cytosol]
   Genes: SLC36A2 or SLC36A1

458. Amino Acid-Polyamine-Organocation (Apc) Tcdb:2.A.3.8.1
   L-Serine [extracellular space] + L-Proline [cytosol] <-> L-Serine [cytosol] + L-Proline [extracellular space]
   Genes: SLC7A5

459. Amino Acid-Polyamine-Organocation (Apc) Tcdb:2.A.3.8.1
   L-Methionine [extracellular space] + L-Proline [cytosol] <-> L-Methionine [cytosol] + L-Proline [extracellular space]
   Genes: SLC7A5

460. L-Methionine Transport via Diffusion (Extracellular to Cytosol)
   L-Methionine [extracellular space] <-> L-Methionine [cytosol]
   Genes: (SLC43A1) or (SLC43A2)

461. Amino Acid-Polyamine-Organocation (Apc) Tcdb:2.A.3.8.1
   L-Serine [extracellular space] + L-Methionine [cytosol] <-> L-Serine [cytosol] + L-Methionine [extracellular space]
   Genes: SLC7A5

462. Methionine/Leucine Exchange (Met In)
   L-Leucine [cytosol] + L-Methionine [extracellular space] -> L-Methionine [cytosol] + L-Leucine [extracellular space]
   Genes: SLC3A2 and SLC7A5

463. Transport of L-Leucine via Sodium Symport
   Sodium [extracellular space] + L-Leucine [extracellular space] -> Sodium [cytosol] + L-Leucine [cytosol]
   Genes: (SLC38A1) or (SLC7A3) or (SLC3A2) or (SLC7A2) or (SLC7A1) or (SLC6A14) or (SLC38A4) or ((SLC6A19) and (CLTRN or ACE2))

464. Transport of L-Leucine  via Diffusion
   L-Leucine [extracellular space] <-> L-Leucine [cytosol]
   Genes: (SLC43A1) or (SLC43A2)

465. Amino Acid-Polyamine-Organocation (Apc) Tcdb:2.A.3.8.1
   L-Serine [extracellular space] + L-Leucine [cytosol] <-> L-Serine [cytosol] + L-Leucine [extracellular space]
   Genes: SLC7A5

466. Amino Acid-Polyamine-Organocation (Apc) Tcdb:2.A.3.8.1
   L-Leucine [cytosol] + L-Tryptophan [extracellular space] <-> L-Leucine [extracellular space] + L-Tryptophan [cytosol]
   Genes: SLC7A5

467. Amino Acid-Polyamine-Organocation (Apc) Tcdb:2.A.3.8.1
   L-Leucine [cytosol] + L-Phenylalanine [extracellular space] <-> L-Leucine [extracellular space] + L-Phenylalanine [cytosol]
   Genes: SLC7A5

468. Amino Acid-Polyamine-Organocation (Apc) Tcdb:2.A.3.8.1
   L-Leucine [cytosol] + L-Tyrosine [extracellular space] <-> L-Tyrosine [cytosol] + L-Leucine [extracellular space]
   Genes: SLC7A5

469. Amino Acid-Polyamine-Organocation (Apc) Tcdb:2.A.3.8.1
   L-Leucine [extracellular space] + L-Proline [cytosol] <-> L-Leucine [cytosol] + L-Proline [extracellular space]
   Genes: SLC7A5

470. Amino Acid-Polyamine-Organocation (Apc) Tcdb:2.A.3.8.1
   L-Leucine [extracellular space] + L-Valine [cytosol] <-> L-Leucine [cytosol] + L-Valine [extracellular space]
   Genes: SLC7A5

471. Amino Acid-Polyamine-Organocation (Apc) Tcdb:2.A.3.8.1
   L-Threonine [cytosol] + L-Leucine [extracellular space] <-> L-Threonine [extracellular space] + L-Leucine [cytosol]
   Genes: SLC7A5

472. Y+Lat2 Utilized Transport
   Sodium [extracellular space] + L-Serine [extracellular space] + L-Leucine [cytosol] -> Sodium [cytosol] + L-Serine [cytosol] + L-Leucine [extracellular space]
   Genes: SLC7A6

473. Y+Lat2 Utilized Transport
   Sodium [extracellular space] + L-Serine [cytosol] + L-Leucine [extracellular space] -> Sodium [cytosol] + L-Serine [extracellular space] + L-Leucine [cytosol]
   Genes: SLC7A6

474. Y+Lat2 Utilized Transport
   Sodium [extracellular space] + L-Leucine [cytosol] + L-Methionine [extracellular space] -> Sodium [cytosol] + L-Methionine [cytosol] + L-Leucine [extracellular space]
   Genes: SLC7A6

475. Y+Lat2 Utilized Transport
   Sodium [extracellular space] + L-Methionine [cytosol] + L-Leucine [extracellular space] -> Sodium [cytosol] + L-Leucine [cytosol] + L-Methionine [extracellular space]
   Genes: SLC7A6

476. Y+Lat2 Utilized Transport
   Sodium [extracellular space] + L-Leucine [cytosol] + L-Tryptophan [extracellular space] -> Sodium [cytosol] + L-Leucine [extracellular space] + L-Tryptophan [cytosol]
   Genes: SLC7A6

477. Y+Lat2 Utilized Transport
   Sodium [extracellular space] + L-Leucine [extracellular space] + L-Tryptophan [cytosol] -> Sodium [cytosol] + L-Leucine [cytosol] + L-Tryptophan [extracellular space]
   Genes: SLC7A6

478. Y+Lat2 Utilized Transport
   Sodium [extracellular space] + L-Leucine [cytosol] + L-Phenylalanine [extracellular space] -> Sodium [cytosol] + L-Leucine [extracellular space] + L-Phenylalanine [cytosol]
   Genes: SLC7A6

479. Y+Lat2 Utilized Transport
   Sodium [extracellular space] + L-Leucine [extracellular space] + L-Phenylalanine [cytosol] -> Sodium [cytosol] + L-Leucine [cytosol] + L-Phenylalanine [extracellular space]
   Genes: SLC7A6

480. Y+Lat2 Utilized Transport
   Sodium [extracellular space] + L-Leucine [cytosol] + L-Tyrosine [extracellular space] -> Sodium [cytosol] + L-Tyrosine [cytosol] + L-Leucine [extracellular space]
   Genes: SLC7A6

481. Y+Lat2 Utilized Transport
   Sodium [extracellular space] + L-Tyrosine [cytosol] + L-Leucine [extracellular space] -> Sodium [cytosol] + L-Leucine [cytosol] + L-Tyrosine [extracellular space]
   Genes: SLC7A6

482. Y+Lat2 Utilized Transport
   Sodium [extracellular space] + L-Leucine [cytosol] + L-Proline [extracellular space] -> Sodium [cytosol] + L-Leucine [extracellular space] + L-Proline [cytosol]
   Genes: SLC7A6

483. Y+Lat2 Utilized Transport
   Sodium [extracellular space] + L-Leucine [extracellular space] + L-Proline [cytosol] -> Sodium [cytosol] + L-Leucine [cytosol] + L-Proline [extracellular space]
   Genes: SLC7A6

484. Y+Lat2 Utilized Transport
   Sodium [extracellular space] + L-Leucine [cytosol] + L-Valine [extracellular space] -> Sodium [cytosol] + L-Leucine [extracellular space] + L-Valine [cytosol]
   Genes: SLC7A6

485. Y+Lat2 Utilized Transport
   Sodium [extracellular space] + L-Leucine [extracellular space] + L-Valine [cytosol] -> Sodium [cytosol] + L-Leucine [cytosol] + L-Valine [extracellular space]
   Genes: SLC7A6

486. Y+Lat2 Utilized Transport
   Sodium [extracellular space] + L-Threonine [extracellular space] + L-Leucine [cytosol] -> Sodium [cytosol] + L-Threonine [cytosol] + L-Leucine [extracellular space]
   Genes: SLC7A6

487. Y+Lat2 Utilized Transport
   Sodium [extracellular space] + L-Threonine [cytosol] + L-Leucine [extracellular space] -> Sodium [cytosol] + L-Threonine [extracellular space] + L-Leucine [cytosol]
   Genes: SLC7A6